Path2Models BMID000000140534: Pyruvate metabolism
Organism: Bacillus selenitireducens (strain ATCC 700615 / DSM 15326 / MLS10)
42 reactions and 74 genes.
The model assigns no subsystems; reactions are grouped by the KEGG pathway of their KEGG reaction, so a group may be only a fragment of its pathway. Arrows are two-way because the pipeline did not curate directions.

- CoA + acetoacetyl-CoA(4-) <=> 2 acetyl-CoA(4-) in the intracellular. Acetyl-CoA:acetyl-CoA C-acetyltransferase (EC 2.3.1.16, 2.3.1.9), encoded by Bsel_3191.
- dihydrolipoylprotein + acetyl-CoA(4-) <=> CoA + [Dihydrolipoyllysine-residue acetyltransferase] S-acetyldihydrolipoyllysine in the intracellular. acetyl-CoA:enzyme N6-(dihydrolipoyl)lysine S-acetyltransferase (EC 2.3.1.12), encoded by Bsel_0600 or Bsel_1604 or Bsel_0601 or Bsel_0602 or Bsel_1602 or Bsel_1603 or Bsel_1605 or Bsel_2254 or Bsel_1899 or Bsel_1900.
- H(+) + [Dihydrolipoyllysine-residue acetyltransferase] S-acetyldihydrolipoyllysine + Thiamine diphosphate <=> 2-Hydroxyethyl-ThPP + Enzyme N6-(lipoyl)lysine in the intracellular. R03270 (EC 1.2.4.1), encoded by Bsel_0601 or Bsel_0602 or Bsel_1602 or Bsel_1603 or Bsel_0600 or Bsel_1604 or Bsel_1605 or Bsel_2254 or Bsel_1899 or Bsel_1900.
- H(+) + H(+) + pyruvate + Thiamine diphosphate <=> CO(2) + 2-Hydroxyethyl-ThPP in the intracellular. pyruvate:thiamin diphosphate acetaldehydetransferase (decarboxylating) (EC 1.2.4.1, 2.2.1.6, 4.1.1.1), encoded by Bsel_0601 or Bsel_0602 or Bsel_1602 or Bsel_1603 or Bsel_2528 or Bsel_2529 or Bsel_0600 or Bsel_1604 or Bsel_1605 or Bsel_2254 or Bsel_1899 or Bsel_1900 or MetaCyc_GHLG_644_MONOMER or MetaCyc_GHLG_1666_MONOMER.
- H(+) + CO(2) + reduced ferredoxin + acetyl-CoA(4-) <=> CoA + oxidized ferredoxin + pyruvate in the intracellular. pyruvate:ferredoxin 2-oxidoreductase (CoA-acetylating) (EC 1.2.7.-, 1.2.7.1), encoded by Bsel_1899 or Bsel_1900 or Bsel_0600 or Bsel_0601 or Bsel_0602 or Bsel_1602 or Bsel_1603 or Bsel_1604 or Bsel_1605 or Bsel_1991 or Bsel_2254 or MetaCyc_GHLG_1881_MONOMER or MetaCyc_GHLG_1964_MONOMER or MetaCyc_GHLG_2222_MONOMER or MetaCyc_GHLG_2940_MONOMER.
- H(+) + NADH(2-) + pyruvate <=> (S)-lactate + NAD(+) in the intracellular. (S)-Lactate:NAD+ oxidoreductase (EC 1.1.1.27), encoded by Bsel_2311 or MetaCyc_GHLG_2377_MONOMER or MetaCyc_GHLG_1417_MONOMER.
- 2 H(+) + pyruvate + 2 ferrocytochrome c <=> (S)-lactate + 2 ferricytochrome c in the intracellular. (S)-Lactate:ferricytochrome-c 2-oxidoreductase (EC 1.1.2.3), encoded by Bsel_2311.
- pyruvate + (S)-malate <=> (S)-lactate + oxaloacetate in the intracellular. (S)-Lactate:oxaloacetate oxidoreductase (EC 1.1.99.7), encoded by Bsel_2311.
- H2O + (S)-lactaldehyde + NAD(+) <=> 2 H(+) + NADH(2-) + (S)-lactate in the intracellular. (S)-lactaldehyde:NAD+ oxidoreductase (EC 1.2.1.-, 1.2.1.21, 1.2.1.22), no gene assigned.
- H2O + acetaldehyde + NAD(+) <=> 2 H(+) + NADH(2-) + acetate in the intracellular. Acetaldehyde:NAD+ oxidoreductase (EC 1.17.1.4, 1.2.1.18, 1.2.1.19, 1.2.1.21, 1.2.1.22, 1.2.1.24, 1.2.1.28, 1.2.1.3, 1.2.1.31, 1.2.1.32, 1.2.1.36, 1.2.1.39, 1.2.1.41, 1.2.1.46, 1.2.1.47, 1.2.1.48, 1.2.1.5, 1.2.1.69, 1.2.1.8, 1.5.1.12), encoded by Bsel_2781 or MetaCyc_GHLG_2120_MONOMER or MetaCyc_GHLG_2870_MONOMER or MetaCyc_GHLG_3206_MONOMER.
- acetyl phosphate(2-) + ADP <=> acetate + ATP in the intracellular. ATP:acetate phosphotransferase (EC 2.7.2.1, 2.7.2.15), encoded by Bsel_1334 or MetaCyc_GHLG_1396_MONOMER.
- H(+) + acetate + ATP <=> diphosphate(3-) + acetyl AMP in the intracellular. ATP:acetate adenylyltransferase (EC 6.2.1.1), encoded by Bsel_2054.
- H(+) + AMP + acetyl-CoA(4-) <=> CoA + acetyl AMP in the intracellular. acetyl adenylate:CoA acetyltransferase (EC 6.2.1.1), encoded by Bsel_2054.
- pyruvate + ATP + phosphate <=> H(+) + diphosphate(3-) + AMP + phosphoenolpyruvate in the intracellular. ATP:pyruvate,phosphate phosphotransferase (EC 2.7.9.1), encoded by Bsel_0970 or MetaCyc_GHLG_1012_MONOMER.
- pyruvate + ATP <=> H(+) + ADP + phosphoenolpyruvate in the intracellular. ATP:pyruvate 2-O-phosphotransferase (EC 2.7.1.40), encoded by Bsel_1350 or Bsel_2131 or Bsel_2627 or MetaCyc_GHLG_1412_MONOMER.
- H(+) + oxaloacetate + phosphate <=> CO(2) + H2O + phosphoenolpyruvate in the intracellular. phosphate:oxaloacetate carboxy-lyase (adding phosphate;phosphoenolpyruvate-forming) (EC 4.1.1.31), encoded by Bsel_1004.
- NAD(+) + (S)-malate <=> NADH(2-) + CO(2) + pyruvate in the intracellular. (S)-malate:NAD+ oxidoreductase (decarboxylating) (EC 1.1.1.38, 1.1.1.39, 1.1.1.40, 4.1.1.3), encoded by Bsel_1345 or MetaCyc_GHLG_1407_MONOMER.
- CO(2) + ADP + phosphoenolpyruvate <=> ATP + oxaloacetate in the intracellular. ATP:oxaloacetate carboxy-lyase (transphosphorylating;phosphoenolpyruvate-forming) (EC 4.1.1.49), encoded by Bsel_1004.
- H(+) + NADH(2-) + oxaloacetate <=> NAD(+) + (S)-malate in the intracellular. (S)-malate:NAD+ oxidoreductase (EC 1.1.1.299, 1.1.1.37, 1.1.1.38), encoded by Bsel_1355 or MetaCyc_GHLG_3379_MONOMER.
- H2O + fumarate(2-) <=> (S)-malate in the intracellular. (S)-malate hydro-lyase (fumarate-forming) (EC 4.2.1.2), encoded by Bsel_2052 or MetaCyc_GHLG_2117_MONOMER.
- H(+) + FAD + (S)-malate <=> H(+) + FADH2 + oxaloacetate in the intracellular. (S)-Malate:(acceptor) oxidoreductase (EC 1.1.5.4, 1.1.99.16), encoded by Bsel_3290.
- H(+) + oxaloacetate + GTP <=> CO(2) + GDP(2-) + phosphoenolpyruvate in the intracellular. GTP:oxaloacetate carboxy-lyase (adding GTP;phosphoenolpyruvate-forming) (EC 4.1.1.32), encoded by Bsel_1004.
- H(+) + CO(2) + phosphoenolpyruvate + IDP <=> ITP(3-) + oxaloacetate in the intracellular. ITP:oxaloacetate carboxy-lyase (adding ITP; phosphoenolpyruvate-forming) (EC 4.1.1.32, 4.1.1.49), encoded by Bsel_1004.
- H(+) + oxaloacetate + NADPH <=> NADP(+) + (S)-malate in the intracellular. (S)-malate:NADP+ oxidoreductase (EC 1.1.1.299, 1.1.1.82), encoded by Bsel_1355.
- H2O + acetyl-CoA(4-) + glyoxylate <=> H(+) + CoA + (S)-malate in the intracellular. acetyl-CoA:glyoxylate C-acetyltransferase (thioester-hydrolysing, carboxymethyl-forming) (EC 2.3.3.9, 4.1.3.2), encoded by Bsel_1569 or MetaCyc_GHLG_1632_MONOMER.
- CO(2) + pyruvate + NADPH <=> NADP(+) + (S)-malate in the intracellular. (S)-Malate:NADP+ oxidoreductase(oxaloacetate-decarboxylating) (EC 1.1.1.38, 1.1.1.39, 1.1.1.40, 4.1.1.3), encoded by MetaCyc_GHLG_1407_MONOMER.
- H2O + NADP(+) + acetaldehyde <=> 2 H(+) + acetate + NADPH in the intracellular. Acetaldehyde:NADP+ oxidoreductase (EC 1.2.1.3, 1.2.1.4, 1.2.1.5), encoded by Bsel_2781.
- H2O + acetyl phosphate(2-) <=> H(+) + acetate + phosphate in the intracellular. Acetyl phosphate phosphohydrolase (EC 3.6.1.7), encoded by Bsel_2777.
- acetyl phosphate(2-) + phosphate <=> diphosphate(3-) + acetate in the intracellular. diphosphate:acetate phosphotransferase (EC 2.7.2.12), encoded by Bsel_1334.
- CoA + acetate + ATP <=> acetyl-CoA(4-) + ADP + phosphate in the intracellular. Acetate:CoA ligase (ADP-forming) (EC 6.2.1.13), encoded by Bsel_2054.
- H2O + acetyl-CoA(4-) + 3-methyl-2-oxobutanoate <=> H(+) + CoA + (2S)-2-isopropylmalate(2-) in the intracellular. acetyl-CoA:3-methyl-2-oxobutanoate C-acetyltransferase (thioester-hydrolysing, carboxymethyl-forming) (EC 2.3.3.13, 4.1.3.12), encoded by Bsel_2531 or MetaCyc_GHLG_2602_MONOMER.
- H(+) + NADH(2-) + acetyl-CoA(4-) <=> CoA + acetaldehyde + NAD(+) in the intracellular. acetaldehyde:NAD+ oxidoreductase (CoA-acetylating) (EC 1.2.1.10), encoded by Bsel_1978 or MetaCyc_GHLG_2120_MONOMER or MetaCyc_GHLG_2870_MONOMER or MetaCyc_GHLG_3206_MONOMER.
- H(+) + NADH(2-) + Enzyme N6-(lipoyl)lysine <=> dihydrolipoylprotein + NAD(+) in the intracellular. enzyme N6-(dihydrolipoyl)lysine:NAD+ oxidoreductase (EC 1.8.1.4), encoded by Bsel_1605 or Bsel_2254 or Bsel_1816 or Bsel_1817 or Bsel_2044 or Bsel_2045 or Bsel_2157 or Bsel_2158 or Bsel_2159 or Bsel_2160 or Bsel_2251 or Bsel_2252 or Bsel_2253 or Bsel_0600 or Bsel_0601 or Bsel_0602 or Bsel_1602 or Bsel_1603 or Bsel_1604 or Bsel_1899 or Bsel_1900.
- H(+) + NADH(2-) + pyruvate <=> (R)-lactate + NAD(+) in the intracellular. (R)-Lactate:NAD+ oxidoreductase (EC 1.1.1.28), no gene assigned.
- H(+) + (R)-lactate + glutathione <=> (R)-S-lactoylglutathionate(1-) + H2O in the intracellular. (R)-S-Lactoylglutathione hydrolase (EC 3.1.2.6), encoded by Bsel_0649.
- CoA + acetyl phosphate(2-) <=> acetyl-CoA(4-) + phosphate in the intracellular. acetyl-CoA:phosphate acetyltransferase (EC 2.3.1.8), encoded by Bsel_3111 or Bsel_3221 or MetaCyc_GHLG_3310_MONOMER.
- CoA + pyruvate <=> acetyl-CoA(4-) + formate in the intracellular. Acetyl-CoA:formate C-acetyltransferase (EC 1.97.1.4, 2.3.1.54), encoded by Bsel_1991 or Bsel_0600 or Bsel_0601 or Bsel_0602 or Bsel_1602 or Bsel_1603 or Bsel_1604 or Bsel_1605 or Bsel_1899 or Bsel_1900 or Bsel_2254 or MetaCyc_GHLG_2056_MONOMER.
- H(+) + malonyl-CoA(5-) + ADP + phosphate <=> acetyl-CoA(4-) + ATP + bicarbonate in the intracellular. Acetyl-CoA:carbon-dioxide ligase (ADP-forming) (EC 6.4.1.2), encoded by Bsel_1347 or Bsel_1348 or Bsel_2272 or Bsel_2273.
- pyruvate + ATP + bicarbonate <=> H(+) + oxaloacetate + ADP + phosphate in the intracellular. Pyruvate:carbon-dioxide ligase (ADP-forming) (EC 6.4.1.1), encoded by MetaCyc_GHLG_2338_MONOMER.
- H2O + pyruvate + ATP <=> 2 H(+) + AMP + phosphoenolpyruvate + phosphate in the intracellular. ATP:pyruvate,water phosphotransferase (EC 2.7.9.2), encoded by Bsel_2627 or Bsel_1350 or MetaCyc_GHLG_1012_MONOMER.
- pyruvate + ribonucleoside triphosphate <=> ribonucleoside diphosphate + phosphoenolpyruvate in the intracellular. NTP:pyruvate O2-phosphotransferase (EC 2.7.1.40), encoded by Bsel_1350 or Bsel_2627.
- succinate(2-) + Ubiquinone <=> Ubiquinol + fumarate(2-) in the intracellular. Succinate:ubiquinone oxidoreductase (EC 1.3.5.1), encoded by Bsel_1402 or Bsel_1403 or Bsel_1404.

Genes: Bsel_2781, MetaCyc_GHLG_2120_MONOMER, MetaCyc_GHLG_2870_MONOMER, MetaCyc_GHLG_3206_MONOMER, Bsel_0601, Bsel_0602, Bsel_1602, Bsel_1603, Bsel_2528, Bsel_2529, Bsel_0600, Bsel_1604, Bsel_1605, Bsel_2254, Bsel_1899, Bsel_1900, MetaCyc_GHLG_644_MONOMER, MetaCyc_GHLG_1666_MONOMER, Bsel_2311, MetaCyc_GHLG_2377_MONOMER, MetaCyc_GHLG_1417_MONOMER, Bsel_1350, Bsel_2131, Bsel_2627, MetaCyc_GHLG_1412_MONOMER, Bsel_1816, Bsel_1817, Bsel_2044, Bsel_2045, Bsel_2157, Bsel_2158, Bsel_2159, Bsel_2160, Bsel_2251, Bsel_2252, Bsel_2253, Bsel_1991, MetaCyc_GHLG_1881_MONOMER, MetaCyc_GHLG_1964_MONOMER, MetaCyc_GHLG_2222_MONOMER, MetaCyc_GHLG_2940_MONOMER, Bsel_2052, MetaCyc_GHLG_2117_MONOMER, Bsel_1355, MetaCyc_GHLG_3379_MONOMER, Bsel_3191, Bsel_2531, MetaCyc_GHLG_2602_MONOMER, Bsel_1978, Bsel_3111, Bsel_3221, MetaCyc_GHLG_3310_MONOMER, Bsel_1334, MetaCyc_GHLG_1396_MONOMER, Bsel_1004, Bsel_0970, MetaCyc_GHLG_1012_MONOMER, Bsel_0649, Bsel_1345, MetaCyc_GHLG_1407_MONOMER, MetaCyc_GHLG_2056_MONOMER, Bsel_3290, Bsel_1569, MetaCyc_GHLG_1632_MONOMER, Bsel_2054, Bsel_1347, Bsel_1348, Bsel_2272, Bsel_2273, Bsel_2777, Bsel_1402, Bsel_1403, Bsel_1404, MetaCyc_GHLG_2338_MONOMER